A KEGG organism pathway
Organism: Acinetobacter sp. NCu2D-2 (Prokaryotes > Bacteria > other Gammaproteobacteria > Acinetobacter)
Projected from a reference pathway through KEGG orthologs, so not all of it need apply to this organism.

[Genes]
* A3K93_12580: peptidylprolyl isomerase [K03767; EC 5.2.1.8]

The pathway described above: Viral life cycle - HIV-1 - Acinetobacter sp. NCu2D-2
KEGG pathway aciu03250
Class: Genetic Information Processing > Information processing in viruses
